Pentose phosphate pathway in Faecalibacterium prausnitzii L2-6
Subsystem of AGORA 1.03 Faecalibacterium prausnitzii L2-6, a genome-scale metabolic model of Faecalibacterium prausnitzii L2-6. It holds 15 reactions and 18 genes.

reaction | equation | compartment | EC | gene rule | PMID
5-dehydro-D-gluconate reductase | 5-Dehydro-D-gluconate + H+ + NADPH <=> D-gluconate + NADP+ | cytosol | 1.1.1, 1.1.1.69 | 718252.3.peg.2710 or 718252.3.peg.504 | -
Gluconate dehydratase | D-gluconate => 2-Dehydro-3-deoxy-D-gluconate + H2O | cytosol | - | 718252.3.peg.2218 or 718252.3.peg.957 | -
Deoxyribokinase | ATP + 2-deoxy-D-ribose => 2-deoxy-D-ribose 5-phosphate(2-) + ADP + H+ | cytosol | 2.7.1.15 | 718252.3.peg.1606 | -
2-Deoxy-D-ribose-5-phosphate acetaldehyde-lyase | 2-deoxy-D-ribose 5-phosphate(2-) <=> acetaldehyde + Glyceraldehyde 3-phosphate | cytosol | - | 718252.3.peg.1266 | -
2-dehydro-3-deoxy-D-gluconate-6-phosphate | 2-Dehydro-3-deoxy-D-gluconate 6-phosphate <=> Glyceraldehyde 3-phosphate + pyruvate | cytosol | - | 718252.3.peg.507 | -
Transketolase | alpha-D-Ribose 5-phosphate + D-xylulose 5-phosphate(2-) <=> Glyceraldehyde 3-phosphate + Sedoheptulose 7-phosphate | cytosol | 2.2.1.1 | 718252.3.peg.1413 and 718252.3.peg.1414 | -
Transketolase | D-Erythrose 4-phosphate + D-xylulose 5-phosphate(2-) <=> D-Fructose 6-phosphate + Glyceraldehyde 3-phosphate | cytosol | 2.2.1.1 | 718252.3.peg.1413 and 718252.3.peg.1414 | -
ATPSedoheptulose 7-phosphate 1-phosphotransferase | ATP + Sedoheptulose 7-phosphate => ADP + H+ + Sedoheptulose 1,7-bisphosphate | cytosol | 2.7.1, 2.7.1.11 | (718252.3.peg.1754 and 718252.3.peg.1755) or 718252.3.peg.2058 or 718252.3.peg.822 | -
Sedoheptulose 1,7-bisphosphate D-glyceraldehyde-3-phosphate-lyase | Sedoheptulose 1,7-bisphosphate <=> Dihydroxyacetone phosphate + D-Erythrose 4-phosphate | cytosol | 4.1.2, 4.1.2.13 | 718252.3.peg.740 | -
2-Deoxy-D-Ribose 1-Phosphate 1, 5-Phosphomutase Ec:5.4.2.7 | 2-Deoxy-D-ribose 1-phosphate <=> 2-deoxy-D-ribose 5-phosphate(2-) | cytosol | - | 718252.3.peg.2318 | -
Phosphopentomutase | alpha-D-Ribose 1-phosphate <=> alpha-D-Ribose 5-phosphate | cytosol | 5.4.2, 5.4.2.2, 5.4.2.7 | 718252.3.peg.2318 | -
Phosphoribosylpyrophosphate Synthetase | ATP + alpha-D-Ribose 5-phosphate <=> AMP + H+ + 5-Phospho-alpha-D-ribose 1-diphosphate | cytosol | 2.7.6.1 | 718252.3.peg.1268 | -
Ribose-5-Phosphate Isomerase | alpha-D-Ribose 5-phosphate <=> D-ribulose 5-phosphate(2-) | cytosol | 5.3.1.6 | 718252.3.peg.772 | -
Ribulose 5-Phosphate 3-Epimerase | D-ribulose 5-phosphate(2-) <=> D-xylulose 5-phosphate(2-) | cytosol | 5.1.3.1 | 718252.3.peg.2609 | -
Ribokinase | ATP + D-ribose => ADP + H+ + alpha-D-Ribose 5-phosphate | cytosol | 2.7.1.15 | 718252.3.peg.1606 | -